A KEGG organism pathway
Organism: Aristolochia californica (Eukaryotes > Plants > other Core angiosperms > Birthwort family)
Projected from a reference pathway through KEGG orthologs, so not all of it need apply to this organism.
Only part of this genome's gene assignments is listed here.

Reactions:
* trans-Cinnamate => 4-Coumarate. trans-Cinnamate + [Reduced NADPH---hemoprotein reductase] + Oxygen <=> 4-Coumarate + [Oxidized NADPH---hemoprotein reductase] + H2O (R02253, EC 1.14.14.91). Catalysed by trans-cinnamate 4-monooxygenase: 137943258.
* 6-Hydroxyhexanoic acid => Adipate semialdehyde. 6-Hydroxyhexanoic acid + NADP+ <=> Adipate semialdehyde + NADPH + H+ (R05231, EC 1.1.1.2). Catalysed by alcohol dehydrogenase (NADP+): 137942052.
* 1-Hydroxymethylnaphthalene => 1-Naphthaldehyde. 1-Hydroxymethylnaphthalene + NAD+ <=> 1-Naphthaldehyde + NADH + H+ (R06917, EC 1.1.1.1). Catalysed by S-(hydroxymethyl)glutathione dehydrogenase / alcohol dehydrogenase: 137941030.
* (2-Naphthyl)methanol => 2-Naphthaldehyde. (2-Naphthyl)methanol + NAD+ <=> 2-Naphthaldehyde + NADH + H+ (R06927, EC 1.1.1.1). Catalysed by S-(hydroxymethyl)glutathione dehydrogenase / alcohol dehydrogenase: 137941030.
* Cinnamoyl-CoA => p-Coumaroyl-CoA. Cinnamoyl-CoA + [Reduced NADPH---hemoprotein reductase] + Oxygen <=> p-Coumaroyl-CoA + [Oxidized NADPH---hemoprotein reductase] + H2O (R08815, EC 1.14.14.91). Catalysed by trans-cinnamate 4-monooxygenase: 137943258.

This pathway is Degradation of aromatic compounds - Aristolochia californica.
KEGG pathway acak01220
Class: Pathway map

Microorganisms are known to be capable of degrading diverse chemical substances including man-made chemicals in the environment that are mostly aromatic compounds. This diagram illustrates combination patterns of reaction modules for biodegradation of aromatic compounds, consisting of three main types of ring dihydroxylation modules, followed by meta- or ortho-cleavage modules, together with an optional preprocessing module for converting methyl group to carboxyl group on the aromatic ring.
